A KEGG organism pathway
Organism: Buchnera aphidicola G002 (Myzus persicae) (Prokaryotes > Bacteria > Enterobacteria > Buchnera)
Derived from the reference map by orthology, which does not show that the pathway is active here.

## Genes
  ssb (BUMPG002_CDS00058): Ssb [K03111]
  recb (BUMPG002_CDS00145): Recb [K03582; EC 3.1.11.5]
  recc (BUMPG002_CDS00146): Recc [K03583; EC 3.1.11.5]
  recd (BUMPG002_CDS00144): Recd [K03581; EC 3.1.11.5]
  dnae (BUMPG002_CDS00356): Dnae [K02337; EC 2.7.7.7]
  dnan (BUMPG002_CDS00576): Dnan [K02338; EC 2.7.7.7]
  dnax (BUMPG002_CDS00118): Dnax [K02343; EC 2.7.7.7]
  hola (BUMPG002_CDS00154): Hola [K02340; EC 2.7.7.7]
  holb (BUMPG002_CDS00243): Holb [K02341; EC 2.7.7.7]
  dnaq (BUMPG002_CDS00348): Dnaq [K02342; EC 2.7.7.7]
  pria (BUMPG002_CDS00477): Pria [K04066; EC 5.6.2.4]
  dnat (BUMPG002_CDS00565): Dnat [K02317]

Name of this pathway: Homologous recombination - Buchnera aphidicola G002 (Myzus persicae)
KEGG pathway bapg03440
Class: Genetic Information Processing > Replication and repair
